Path2Models BMID000000140939: Pantothenate and CoA biosynthesis
Organism: Lactobacillus johnsonii (strain CNCM I-12250 / La1 / NCC 533)
13 reactions and 12 genes.
The model assigns no subsystems; reactions are grouped by the KEGG pathway of their KEGG reaction, so a group may be only a fragment of its pathway. Arrows are two-way because the pipeline did not curate directions.

- H(+) + 2 pyruvate ⇌ CO(2) + 2-acetyllactate in the intracellular. pyruvate:pyruvate acetaldehydetransferase (decarboxylating) (EC 2.2.1.6, 4.1.3.18), encoded by LJ1124 or MetaCyc_GJN3_989_MONOMER.
- H(+) + N-[(R)-4-phosphonatopantothenoyl]-L-cysteinate ⇌ CO(2) + D-pantetheine 4'-phosphate in the intracellular. N-[(R)-4'-Phosphopantothenoyl]-L-cysteine carboxy-lyase (EC 4.1.1.36), encoded by LJ0902 or MetaCyc_GJN3_764_MONOMER.
- H(+) + D-pantetheine 4'-phosphate + ADP ⇌ pantetheine + ATP in the intracellular. ATP:pantothenate 4'-phosphotransferase (EC 2.7.1.33, 2.7.1.34), encoded by LJ0619.
- H(+) + ATP + D-pantetheine 4'-phosphate ⇌ diphosphate(3-) + 3'-dephospho-CoA(2-) in the intracellular. ATP:pantetheine-4'-phosphate adenylyltransferase (EC 2.7.7.3), encoded by LJ0999 or MetaCyc_GJN3_864_MONOMER.
- H(+) + CoA + ADP ⇌ ATP + 3'-dephospho-CoA(2-) in the intracellular. ATP:dephospho-CoA 3'-phosphotransferase (EC 2.7.1.24), encoded by LJ1649 or MetaCyc_GJN3_1468_MONOMER.
- H2O + 3'-dephospho-CoA(2-) ⇌ 2 H(+) + AMP + D-pantetheine 4'-phosphate in the intracellular. Dephospho-CoA nucleotidohydrolase (EC 3.6.1.9), encoded by LJ0999.
- H2O + holo-[acyl-carrier protein] ⇌ apo-[acyl-carrier protein] + D-pantetheine 4'-phosphate in the intracellular. [Acyl-carrier-protein] 4'-pantetheine-phosphohydrolase (EC 3.1.4.14), no gene assigned.
- CoA + apo-[acyl-carrier protein] ⇌ adenosine 3',5'-bisphosphate + holo-[acyl-carrier protein] in the intracellular. CoA:apo-[acyl-carrier-protein] pantetheinephosphotransferase (EC 2.7.8.-, 2.7.8.7), encoded by LJ0271 or MetaCyc_GJN3_280_MONOMER.
- H(+) + diphosphate(3-) + AMP + N-[(R)-4-phosphonatopantothenoyl]-L-cysteinate ⇌ ATP + (R)-4'-phosphopantothenate + L-cysteine zwitterion in the intracellular. (R)-4'-Phosphopantothenate:L-cysteine ligase (EC 6.3.2.5), encoded by LJ0902.
- (R)-4'-phosphopantothenate + L-cysteine zwitterion + CTP(3-) ⇌ H(+) + diphosphate(3-) + CMP + N-[(R)-4-phosphonatopantothenoyl]-L-cysteinate in the intracellular. (R)-4'-Phosphopantothenate:L-cysteine ligase (EC 6.3.2.5), encoded by LJ0902 or MetaCyc_GJN3_764_MONOMER.
- H(+) + N-[(R)-4-phosphonatopantothenoyl]-L-cysteinate + ADP ⇌ ATP + N-[(R)-pantothenoyl]-L-cysteinate in the intracellular. ATP:pantothenate 4'-phosphotransferase (EC 2.7.1.33), encoded by LJ0619.
- H(+) + (R)-4'-phosphopantothenate + ADP ⇌ ATP + (R)-pantothenate in the intracellular. ATP:pantothenate 4'-phosphotransferase (EC 2.7.1.33), encoded by LJ0619 or MetaCyc_GJN3_1707_MONOMER.
- 3-methyl-2-oxobutanoate + L-glutamate ⇌ L-valine zwitterion + 2-oxoglutarate in the intracellular. L-Valine:2-oxoglutarate aminotransferase (EC 2.6.1.42, 2.6.1.6), no gene assigned.